Starch and sucrose metabolism in an organism or community that the file does not name
Subsystem of bin_41 (msysbio/microbetag), a genome-scale metabolic model of an organism or community that the file does not name. It holds 12 reactions and 27 genes.
The model file names no subsystems; reactions are grouped by the subsystem or pathway that their identifiers have in BiGG, VMH, KEGG or MetaCyc, so a group may be only a fragment of its pathway.

- ATP + Glucose-1-phosphate => ADPglucose + PPi in the cytosol. ATP:alpha-D-glucose-1-phosphate adenylyltransferase (EC 2.7.7.27), encoded by bin_41.peg.6814 or bin_41.peg.2722.
- Trehalose 6-phosphate + H2O => Phosphate + TRHL in the cytosol. Trehalose-6-phosphate phosphohydrolase (EC 3.1.3.12), encoded by bin_41.peg.2644.
- Maltose <=> TRHL in the cytosol. Maltose alpha-D-glucosylmutase (EC 5.4.99.16), encoded by bin_41.peg.265 or bin_41.peg.267 or bin_41.peg.4664 or bin_41.peg.4047.
- H2O + Amylotriose <=> D-Glucose + Maltose in the cytosol. Maltodextrin glucosidase (maltotriose) (EC 2.4.1.8, 3.2.1.20), encoded by bin_41.peg.1238 or bin_41.peg.1775 or bin_41.peg.1236 or bin_41.peg.3700 or bin_41.peg.928 or bin_41.peg.4093.
- Maltose + Maltotetraose <=> D-Glucose + Maltopentaose in the cytosol. Amylomaltase (maltotetraose) (EC 2.4.1.25, 2.4.1.8, 3.2.1.20), encoded by bin_41.peg.1380 or bin_41.peg.441.
- Phosphate + Maltose <=> beta-D-Glucose 1-phosphate + D-Glucose in the cytosol. Maltose:phosphate 1-beta-D-glucosyltransferase (EC 2.4.1.8), encoded by bin_41.peg.630.
- Maltose + Maltopentaose <=> Maltohexaose + D-Glucose in the cytosol. Amylomaltase (maltopentaose) (EC 2.4.1.25, 2.4.1.8, 3.2.1.20), encoded by bin_41.peg.1380 or bin_41.peg.441.
- Maltose + Amylotriose <=> D-Glucose + Maltotetraose in the cytosol. Amylomaltase (maltotriose) (EC 2.4.1.25, 2.4.1.8, 3.2.1.20), encoded by bin_41.peg.1380 or bin_41.peg.441.
- beta-D-Glucose 1-phosphate <=> beta-D-Glucose 6-phosphate in the cytosol. beta-D-Glucose 1-phosphate 1,6-phosphomutase (EC 5.4.2.6), encoded by bin_41.peg.3895.
- Maltose + H2O => 2 D-Glucose in the cytosol. maltose glucohydrolase (EC 3.2.1.20), encoded by bin_41.peg.7485 or bin_41.peg.4767 or bin_41.peg.1238 or bin_41.peg.1775 or bin_41.peg.1236 or bin_41.peg.3700 or bin_41.peg.928 or bin_41.peg.4093.
- 6-Phosphosucrose + H2O <=> D-glucose-6-phosphate + D-Fructose in the cytosol. Sucrose 6-phosphate fructohydrolase (EC 3.2.1.26), encoded by bin_41.peg.7672.
- CELB + H2O => 2 D-Glucose in the cytosol. cellobiose glucohydrolase (EC 3.2.1.21, 3.2.1.74), encoded by bin_41.peg.5069 or bin_41.peg.118 or bin_41.peg.1972 or bin_41.peg.1458 or bin_41.peg.3117 or bin_41.peg.3129 or bin_41.peg.4442.

Genes: bin_41.peg.7485, bin_41.peg.4767, bin_41.peg.1238, bin_41.peg.1775, bin_41.peg.1236, bin_41.peg.3700, bin_41.peg.928, bin_41.peg.4093, bin_41.peg.1380, bin_41.peg.441, bin_41.peg.265, bin_41.peg.267, bin_41.peg.4664, bin_41.peg.4047, bin_41.peg.6814, bin_41.peg.2722, bin_41.peg.630, bin_41.peg.2644, bin_41.peg.3895, bin_41.peg.7672, bin_41.peg.5069, bin_41.peg.118, bin_41.peg.1972, bin_41.peg.1458, bin_41.peg.3117, bin_41.peg.3129, bin_41.peg.4442